EL (cumbof/muODE): LWP-GS
Organism: an organism or community that the file does not name
5 reactions and 4 genes.

- NADP + 5-10-Methylenetetrahydrofolate <-> NADPH + 5-10-Methenyltetrahydrofolate in the cytosol. 5,10-methylenetetrahydrofolate:NADP+ oxidoreductase (EC 1.5.1.5), encoded by CP001726_1_2856.
- H2O + 5-10-Methenyltetrahydrofolate <-> H+ + 10-Formyltetrahydrofolate in the cytosol. 5,10-Methenyltetrahydrofolate 5-hydrolase(decyclizing) (EC 3.5.4.9), encoded by CP001726_1_2856.
- CO2 + H+ + 2 Reducedferredoxin -> Formate + 2 Oxidizedferredoxin in the cytosol. formate dehydrogenase (ferredoxin) (EC 1.17.98.4), encoded by CP001726_1_2244 or CP001726_1_2854.
- ATP + Formate + Tetrahydrofolate -> ADP + Phosphate + 10-Formyltetrahydrofolate in the cytosol. Formate:tetrahydrofolate ligase (ADP-forming) (EC 6.3.4.3), encoded by CP001726_1_2859.
- H+ + Formate -> CO2 + H2 in the cytosol. formate dehydrogenase (hydrogenase) (EC 1.17.98.4), encoded by CP001726_1_2244 or CP001726_1_2854.